Alternate Carbon in an organism or community that the file does not name
Subsystem of pber (Chenmengpin/computational-biology), a genome-scale metabolic model of an organism or community that the file does not name. It holds 3 reactions and 2 genes.

1. Glucose-6-phosphate isomerase (G6PI), EC 5.1.3.15, 5.3.1.9
   D-Glucose6-phosphate → beta-D-glucose6-phosphate  (cytosol)
   Genes: PBANKA_100880

2. Glucose-6-phosphate isomerase (G6PI3), EC 5.3.1.9
   beta-D-glucose6-phosphate ⇌ D-Fructose6-phosphate  (cytosol)
   Genes: PBANKA_100880

3. gluconokinase (GNK), EC 2.7.1.12
   ATP + D-Gluconate → 6-Phospho-D-gluconate + ADP + H+  (cytosol)
   Genes: PBANKA_136430